Generated by homology with MetaCyc database (JunGeng/Microbiota-D3): gluconeogenesis II (Methanobacterium thermoautotrophicum)
Organism: Lancefieldella rimae ATCC 49626
7 reactions and 9 genes.

reaction | equation | compartment | EC | gene rule | PMID
fructose-bisphosphate aldolase;fructose-1,6-bisphosphate aldolase;D-fructose-1,6-bisphosphate D-glyceraldehyde-3-phosphate-lyase (glycerone-phosphate-forming);fructose bisphosphate aldolase;D-fructose 1,6-bisphosphate aldolase | beta-D-fructose 1,6-bisphosphate <-> glycerone phosphate + D-glyceraldehyde 3-phosphate | system | 4.1.2.13 | fba | -
triose phosphate isomerase;D-glyceraldehyde-3-phosphate aldose-ketose-isomerase;triosephosphate isomerase;triose-phosphate isomerase | D-glyceraldehyde 3-phosphate <-> glycerone phosphate | system | 5.3.1.1 | ATORI0001_RS04350 or ATORI0001_RS07325 or tpiA | -
enolase;phosphoglycerate enolase;phosphopyruvate hydratase | 2-phospho-D-glycerate <-> phosphoenolpyruvate + H2O | system | 4.2.1.11 | eno | -
pyruvate kinase | ADP + phosphoenolpyruvate + H+ -> ATP + pyruvate | system | 2.7.1.40 | pyk | -
pyruvate synthase;pyruvate:ferredoxin oxidoreductase;pyruvate ferredoxin oxidoreductase;pyruvate-ferredoxin oxidoreductase | CoA + 2 Oxidized-ferredoxins + pyruvate <-> acetyl-CoA + CO2 + H+ + 2 Reduced-ferredoxins | system | 1.2.7.1 | nifJ | -
phosphoenolpyruvate carboxylase | hydrogencarbonate + phosphoenolpyruvate -> oxaloacetate + phosphate | system | 4.1.1.31 | ATORI0001_RS06610 | -
phosphohexose isomerase;phosphoglucose isomerase;glucose-6-phosphate isomerase;Glucose-6-phosphate isomerase;glucose 6-phosphate isomerase | D-glucose-6-phosphate <-> beta-D-fructofuranose 6-phosphate | system | 5.3.1.9 | pgi | -

Genes: fba, nifJ, eno, ATORI0001_RS04350, ATORI0001_RS07325, tpiA, pgi, pyk, ATORI0001_RS06610